BC03LN_50 (blhansen/GEM_method_review): Sphingolipid metabolism
Organism: an organism or community that the file does not name
8 reactions and 9 genes.
The model file names no subsystems; reactions are grouped by the subsystem or pathway that their identifiers have in BiGG, VMH, KEGG or MetaCyc, so a group may be only a fragment of its pathway.

reaction | equation | compartment | EC | gene rule | PMID
Arylsulfatase A | water + sulfatide galactocerebroside -> N-acyl-beta-D-galactosylsphingosine + proton + sulfate | lysosome | - | HGNC:713 | -
Galactosylceramide sulfotransferase | N-acyl-beta-D-galactosylsphingosine + 3'-phosphonato-5'-adenylyl sulfate(4-) -> proton + adenosine 3',5'-bismonophosphate(4-) + sulfatide galactocerebroside | Golgi apparatus | - | HGNC:24240 | -
Galactosylceramide sulfotransferase | Digalactosylceramide + 3'-phosphonato-5'-adenylyl sulfate(4-) -> Digalactosylceramidesulfate + adenosine 3',5'-bismonophosphate(4-) | Golgi apparatus | 2.8.2.11 | HGNC:24240 | -
sphingoid base-phosphate phosphatase (sphinganine 1-phosphatase), endoplasmic reticulum | water + sphinganine 1-phosphate(1-) -> hydrogenphosphate + sphinganine(1+) | endoplasmic reticulum | 3.1.3, 3.1.3.-, 3.1.3.4 | HGNC:17720 | -
dihydrosphingosine N-acyltransferase | fatty acyl-CoA + sphinganine(1+) -> coenzyme A(4-) + dihydroceramide + 5 proton | cytoplasm | - | - | -
RE2675 | dihydroceramide + proton + NADH(2-) + dioxygen -> N-acylsphingosine + 2 water + NAD(1-) | cytoplasm | - | - | -
sphingolipid long chain base kinase (sphinganine) | ATP(4-) + sphinganine(1+) -> ADP(3-) + proton + sphinganine 1-phosphate(1-) | cytoplasm | 2.7.1.91 | HGNC:11240 or HGNC:18859 | -
3-sn-phosphatidate phosphohydrolase Sphingolipid metabolism EC:3.1.3.4 | water + sphinganine 1-phosphate(1-) -> hydrogenphosphate + sphinganine(1+) | cytoplasm | - | HGNC:17720 or HGNC:19953 or HGNC:9228 or HGNC:9229 or HGNC:9230 | -

Genes: HGNC:713, HGNC:24240, HGNC:17720, HGNC:11240, HGNC:18859, HGNC:19953, HGNC:9228, HGNC:9229, HGNC:9230